# Microbial metabolism in diverse environments - Paenibacillus azoreducens
KEGG pathway pazr01120
Organism: Paenibacillus azoreducens (Prokaryotes > Bacteria > Bacilli > Paenibacillus)
Genes are placed on KEGG's reference pathway by orthology. The organism may not use every step.
Only part of this genome's gene assignments is listed here.
Class: Pathway map

## Formaldehyde assimilation, ribulose monophosphate pathway (module M00345, complete in this genome)
Step 1: D-Ribulose 5-phosphate + Formaldehyde <=> D-arabino-Hex-3-ulose 6-phosphate (R05338, EC 4.1.2.43). Catalysed by 3-hexulose-6-phosphate synthase: hxlA (PAJ34TS1_22010).
Step 2: D-arabino-Hex-3-ulose 6-phosphate <=> D-Fructose 6-phosphate. Reaction R05339.
Step 3: D-Fructose 6-phosphate <=> D-Fructose 1,6-bisphosphate. ATP + D-Fructose 6-phosphate <=> ADP + D-Fructose 1,6-bisphosphate (R00756, EC 2.7.1.11). Catalysed by 6-phosphofructokinase 1: pfkA (PAJ34TS1_48300).
Step 4: D-Fructose 1,6-bisphosphate <=> D-Glyceraldehyde 3-phosphate. Reaction R01068.

## Pentose phosphate pathway, oxidative phase, glucose-6P => ribulose-5P (module M00006, partly present)
Step 1: beta-D-Glucose 6-phosphate <=> D-Glucono-1,5-lactone 6-phosphate. Reaction R02736 or R10907.
Step 2: D-Glucono-1,5-lactone 6-phosphate <=> 6-Phospho-D-gluconate. Reaction R02035.
Step 3: 6-Phospho-D-gluconate <=> D-Ribulose 5-phosphate. 6-Phospho-D-gluconate + NADP+ <=> D-Ribulose 5-phosphate + CO2 + NADPH + H+ (R01528, EC 1.1.1.44). Catalysed by 6-phosphogluconate dehydrogenase: gnd_1 (PAJ34TS1_03440), gndA (PAJ34TS1_21320). Alternatively: 6-Phospho-D-gluconate + NAD+ <=> D-Ribulose 5-phosphate + CO2 + NADH + H+ (R10221, EC 1.1.1.343). Catalysed by 6-phosphogluconate dehydrogenase: gnd_1, gndA.

## Further reactions
Acetyl-CoA <=> Malonyl-CoA. ATP + Acetyl-CoA + HCO3- <=> ADP + Orthophosphate + Malonyl-CoA (R00742, EC 6.4.1.2). Catalysed by acetyl-CoA carboxylase, biotin carboxylase subunit: accC (PAJ34TS1_22740).
Succinate <=> Fumarate. Quinone + Succinate <=> Hydroquinone + Fumarate (R02164, EC 1.3.5.1). Catalysed by succinate dehydrogenase iron-sulfur subunit: sdhB (PAJ34TS1_15160).
Fumarate <=> (S)-Malate. (S)-Malate <=> Fumarate + H2O (R01082, EC 4.2.1.2). Catalysed by fumarate hydratase, class II: fumC (PAJ34TS1_62840).
Succinate <=> Succinyl-CoA. ATP + Succinate + CoA <=> ADP + Orthophosphate + Succinyl-CoA (R00405, EC 6.2.1.5). Catalysed by succinyl-CoA synthetase alpha subunit: sucD (PAJ34TS1_44710); succinyl-CoA synthetase beta subunit: sucC (PAJ34TS1_44720).
2-Oxoglutarate <=> Isocitrate. Isocitrate + NADP+ <=> 2-Oxoglutarate + CO2 + NADPH + H+ (R00267, EC 1.1.1.42). Catalysed by isocitrate dehydrogenase: icd (PAJ34TS1_50450).
Isocitrate <=> Oxalosuccinate. Isocitrate + NADP+ <=> Oxalosuccinate + NADPH + H+ (R01899, EC 1.1.1.42). Catalysed by isocitrate dehydrogenase: icd.
Oxalosuccinate <=> 2-Oxoglutarate. Oxalosuccinate <=> 2-Oxoglutarate + CO2 (R00268, EC 1.1.1.42). Catalysed by isocitrate dehydrogenase: icd.
3-Phospho-D-glyceroyl phosphate <=> D-Glyceraldehyde 3-phosphate. D-Glyceraldehyde 3-phosphate + Orthophosphate + NAD+ <=> 3-Phospho-D-glyceroyl phosphate + NADH + H+ (R01061, EC 1.2.1.12). Catalysed by glyceraldehyde 3-phosphate dehydrogenase (phosphorylating): gap (PAJ34TS1_63640).
D-Glyceraldehyde 3-phosphate <=> Glycerone phosphate (R01015, EC 5.3.1.1). Catalysed by triosephosphate isomerase (TIM): tpiA (PAJ34TS1_63620).
D-Erythrose 4-phosphate + D-Fructose 6-phosphate <=> Sedoheptulose 7-phosphate + D-Glyceraldehyde 3-phosphate. Sedoheptulose 7-phosphate + D-Glyceraldehyde 3-phosphate <=> D-Erythrose 4-phosphate + D-Fructose 6-phosphate (R08575, EC 2.2.1.2). Catalysed by transaldolase: fsa_1 (PAJ34TS1_03450), fsa_2 (PAJ34TS1_36640).
Acetate <=> Acetyl-CoA. ATP + Acetate + CoA <=> AMP + Diphosphate + Acetyl-CoA (R00235, EC 6.2.1.1). Catalysed by acetyl-CoA synthetase: acsA (PAJ34TS1_21450).
4-Phospho-L-aspartate <=> L-Aspartate 4-semialdehyde. L-Aspartate 4-semialdehyde + Orthophosphate + NADP+ <=> 4-Phospho-L-aspartate + NADPH + H+ (R02291, EC 1.2.1.11). Catalysed by aspartate-semialdehyde dehydrogenase: asd (PAJ34TS1_36110).
Pyruvate <=> Phosphoenolpyruvate. ATP + Pyruvate <=> ADP + Phosphoenolpyruvate (R00200, EC 2.7.1.40). Catalysed by pyruvate kinase: pyk (PAJ34TS1_50490).
Pyruvate <=> Acetyl-CoA. Pyruvate + CoA + NAD+ <=> Acetyl-CoA + CO2 + NADH + H+ (R00209, EC 1.2.1.104). Catalysed by pyruvate dehydrogenase E1 component subunit beta: pdhB (PAJ34TS1_27860).
L-Glutamyl-tRNA(Glu) <=> (S)-4-Amino-5-oxopentanoate. L-Glutamyl-tRNA(Glu) + NADPH + H+ <=> (S)-4-Amino-5-oxopentanoate + tRNA(Glu) + NADP+ (R04109, EC 1.2.1.70). Catalysed by glutamyl-tRNA reductase: hemA (PAJ34TS1_16770).
Hydrogen sulfide + O-Acetyl-L-serine <=> Acetate + L-Cysteine. O-Acetyl-L-serine + Hydrogen sulfide <=> L-Cysteine + Acetate (R00897, EC 2.5.1.47). Catalysed by cysteine synthase: cysK_2 (PAJ34TS1_64710).
Urea <=> HCO3- + Ammonia. Urea + 2 H2O <=> HCO3- + 2 Ammonia (R13420, EC 3.5.1.5). Catalysed by urease subunit alpha: ureC (PAJ34TS1_46670).
Ammonia <=> L-Glutamine. ATP + L-Glutamate + Ammonia <=> ADP + Orthophosphate + L-Glutamine (R00253, EC 6.3.1.2). Catalysed by glutamine synthetase: glnA_1 (PAJ34TS1_27430), glnA_2 (PAJ34TS1_51500).
2-Deoxy-5-keto-D-gluconic acid <=> 2-Deoxy-5-keto-D-gluconic acid 6-phosphate. 2-Deoxy-5-keto-D-gluconic acid + ATP <=> 2-Deoxy-5-keto-D-gluconic acid 6-phosphate + ADP (R05661, EC 2.7.1.92). Catalysed by 5-dehydro-2-deoxygluconokinase: iolC (PAJ34TS1_39910).
2,3,4,5-Tetrahydrodipicolinate <=> (2S,4S)-4-Hydroxy-2,3,4,5-tetrahydrodipicolinate. 2,3,4,5-Tetrahydrodipicolinate + NAD+ + H2O <=> (2S,4S)-4-Hydroxy-2,3,4,5-tetrahydrodipicolinate + NADH + H+ (R04198, EC 1.17.1.8). Catalysed by 4-hydroxy-tetrahydrodipicolinate reductase: dapB (PAJ34TS1_24150).
2,3,4,5-Tetrahydrodipicolinate <=> (2S,4S)-4-Hydroxy-2,3,4,5-tetrahydrodipicolinate. 2,3,4,5-Tetrahydrodipicolinate + NADP+ + H2O <=> (2S,4S)-4-Hydroxy-2,3,4,5-tetrahydrodipicolinate + NADPH + H+ (R04199, EC 1.17.1.8). Catalysed by 4-hydroxy-tetrahydrodipicolinate reductase: dapB.

## Modules complete in this genome
Formaldehyde assimilation, ribulose monophosphate pathway (M00345)
